One subsystem of AGORA2 Cutibacterium acnes HL045PA1, a genome-scale metabolic model of Cutibacterium acnes HL045PA1, version 2.01: 11 reactions and 18 genes.

- 2-Hydroxybutyrate + NAD+ <=> 2-Oxobutanoate + H+ + NADH in the cytosol. 2-Hydroxybutyrate:NAD+ Oxidoreductase (EC 1.1.1.27), encoded by HMPREF9566_RS03410 or HMPREF9566_RS09520 or HMPREF9566_RS06385 or WP_002515491.1.
- Acetoacetate + ATP + CoA => Acetoacetyl-CoA + AMP + Diphosphate in the cytosol. Acetoacetyl Coenzyme A:Acetate Coa-Transferase (EC 6.2.1.16), encoded by (HMPREF9566_RS00275 or HMPREF9566_RS05050 or HMPREF9566_RS10110) and unknown gene.
- ATP + H+ + Isobutyrate, 2-Methylpropanoate <=> 2-Methylpropanoyl phosphate + ADP in the cytosol. ATP:branched-chain-fatty-acid 1-phosphotransferase, encoded by WP_002514581.1.
- Succinyl-CoA <=> (R)-methylmalonyl-CoA(5-) in the cytosol. Methylmalonyl-CoA mutase (EC 5.4.99.2), encoded by WP_002520323.1 or HMPREF9566_RS04730.
- (R)-methylmalonyl-CoA(5-) <=> (S)-methylmalonyl-CoA(5-) in the cytosol. methylmalonyl-CoA epimerase (EC 5.1.99.1), encoded by WP_002513611.1.
- (S)-methylmalonyl-CoA(5-) + Pyruvate <=> Oxaloacetate + Propanoyl-CoA in the cytosol. S 2 Methyl 3 oxopropanoyl CoA pyruvate carboxyltransferase, encoded by WP_002515648.1 or HMPREF9566_RS02880.
- Malonyl-CoA + Pyruvate <=> Acetyl-CoA + Oxaloacetate in the cytosol. Malonyl CoA pyruvate carboxytransferase, encoded by WP_002515648.1 or HMPREF9566_RS02880.
- phosphate + Propanoyl-CoA => CoA + Propanoyl phosphate in the cytosol. Phosphate acetyltransferase (EC 2.3.1.8), no gene assigned.
- ADP + Propanoyl phosphate <=> ATP + Propionate in the cytosol. Propionate kinase (EC 2.7.2.1), no gene assigned.
- ATP + CoA + Propionate => ADP + phosphate + Propanoyl-CoA in the cytosol. Acetate Coenzyme A Ligase (ADP-Forming) (EC 6.2.1.13), encoded by (HMPREF9566_RS03305 or HMPREF9566_RS03300 or HMPREF9566_RS12970) and unknown gene.
- CoA + 3-oxopropanoate + NADP+ <=> H+ + Malonyl-CoA + NADPH in the cytosol. 3-Oxopropanoate:NADP+ oxidoreductase (decarboxylating, CoA-acetylating), encoded by WP_011183651.1 or HMPREF9566_RS07915.

Genes: HMPREF9566_RS03410, HMPREF9566_RS09520, HMPREF9566_RS06385, WP_002515491.1, HMPREF9566_RS00275, HMPREF9566_RS05050, HMPREF9566_RS10110, HMPREF9566_RS03305, HMPREF9566_RS03300, HMPREF9566_RS12970, WP_002514581.1, WP_002515648.1, HMPREF9566_RS02880, WP_002513611.1, WP_002520323.1, HMPREF9566_RS04730, WP_011183651.1, HMPREF9566_RS07915

Subsystem: Propanoate metabolism